Gut microbiome atlas model msp_0209: Metabolism of xenobiotics by cytochrome P450
Organism: Enterobacter roggenkampii (metagenomic species pangenome msp_0209)
19 reactions.
The model file names no subsystems; reactions are grouped by the subsystem or pathway that their identifiers have in BiGG, VMH, KEGG or MetaCyc, so a group may be only a fragment of its pathway.

1. 1,2-Dihydronaphthalene-1,2-diol dehydrogenase (rxn04822), EC 1.3.1.20
   NADP + 1,2-Dihydronaphthalene-1,2-diol -> NADPH + H+ + 1,2-Naphthalenediol  (cytosol)

2. 2,2-Dichloroacetaldehyde:glutathione R-transferase (rxn04894), EC 2.5.1.18
   S-(2,2-Dichloro-1-hydroxy)ethyl glutathione -> GSH + 2,2-Dichloroacetaldehyde  (cytosol)

3. RX:glutathione R-transferase (rxn04809), EC 2.5.1.18
   GSH + (1R,2S)-Naphthalene epoxide -> (1R)-Hydroxy-(2R)-glutathionyl-1,2-dihydronaphthalene  (cytosol)

4. RX:glutathione R-transferase (rxn04810), EC 2.5.1.18
   GSH + (1S,2R)-Naphthalene epoxide -> (1R)-Glutathionyl-(2R)-hydroxy-1,2-dihydronaphthalene  (cytosol)

5. RX:glutathione R-transferase (rxn04811), EC 2.5.1.18
   GSH + (1S,2R)-Naphthalene epoxide -> (1S)-Hydroxy-(2S)-glutathionyl-1,2-dihydronaphthalene  (cytosol)

6. 1-Nitronaphthalene-7,8-oxide:glutathione R-transferase (rxn04830), EC 2.5.1.18
   GSH + 1-Nitronaphthalene-7,8-oxide -> 1-Nitro-7-hydroxy-8-glutathionyl-7,8-dihydronaphthalene  (cytosol)

7. 1-Nitronaphthalene-7,8-oxide:glutathione R-transferase (rxn04831), EC 2.5.1.18
   GSH + 1-Nitronaphthalene-7,8-oxide -> 1-Nitro-7-glutathionyl-8-hydroxy-7,8-dihydronaphthalene  (cytosol)

8. 1-Nitronaphthalene-5,6-oxide:glutathione R-transferase (rxn04832), EC 2.5.1.18
   GSH + 1-Nitronaphthalene-5,6-oxide -> 1-Nitro-5-hydroxy-6-glutathionyl-5,6-dihydronaphthalene  (cytosol)

9. 1-Nitronaphthalene-5,6-oxide:glutathione R-transferase (rxn04833), EC 2.5.1.18
   GSH + 1-Nitronaphthalene-5,6-oxide -> 1-Nitro-5-glutathionyl-6-hydroxy-5,6-dihydronaphthalene  (cytosol)

10. Bromobenzene-3,4-oxide:glutathione R-transferase (rxn04872), EC 2.5.1.18
   GSH + Bromobenzene-3,4-oxide <-> 3,4-Dihydro-3-hydroxy-4-S-glutathionyl bromobenzene  (cytosol)

11. Bromobenzene-2,3-oxide:glutathione R-transferase (rxn04873), EC 2.5.1.18
   GSH + Bromobenzene-2,3-oxide <-> 2,3-Dihydro-2-S-glutathionyl-3-hydroxy bromobenzene  (cytosol)

12. Benzo[a]pyrene-4,5-oxide:glutathione R-transferase (rxn04886), EC 2.5.1.18
   GSH + Benzo[a]pyrene-4,5-oxide -> 4,5-Dihydro-4-hydroxy-5-S-glutathionyl-benzo[a]pyrene  (cytosol)

13. Benzo[a]pyrene-7,8-diol:glutathione R-transferase (rxn04887), EC 2.5.1.18
   GSH + Benzo[a]pyrene-7,8-diol <-> H2O + 7,8-Dihydro-7-hydroxy-8-S-glutathionyl-benzo[a]pyrene  (cytosol)

14. 1,1-Dichloroethylene epoxide:glutathione R-transferase (rxn04895), EC 2.5.1.18
   GSH + 2,2-Dichlorooxirane <-> H+ + Cl- + 2-(S-Glutathionyl)acetyl chloride  (cytosol)

15. Chloroacetyl chloride:glutathione R-transferase (rxn04896), EC 2.5.1.18
   GSH + Chloroacetyl chloride <-> H+ + Cl- + S-(2-Chloroacetyl)glutathione  (cytosol)

16. Trichloroethene:glutathione R-transferase (rxn04903), EC 2.5.1.18
   GSH + TCE <-> H+ + Cl- + DCVG  (cytosol)

17. 2-(S-Glutathionyl)acetyl chloride:glutathione R-transferase (rxn07181), EC 2.5.1.18
   GSH + 2-(S-Glutathionyl)acetyl chloride <-> H+ + Cl- + 2-(S-Glutathionyl)acetyl glutathione  (cytosol)

18. 1,2-Dibromoethane:glutathione R-transferase (rxn04916), EC 2.5.1.18
   GSH + 1,2-Dibromoethane <-> H+ + 2 HBr + Glutathione episulfonium ion  (cytosol)

19. 2-Bromoacetaldehyde:glutathione R-transferase (rxn04919), EC 2.5.1.18
   GSH + 2-Bromoacetaldehyde <-> H+ + HBr + S-(Formylmethyl)glutathione  (cytosol)